Pyrimidine metabolism in Marivirga tractuosa DSM 4126
Subsystem of KBase model GCF_000183425.1, a genome-scale metabolic model of Marivirga tractuosa DSM 4126. It holds 41 reactions and 37 genes.
The model file names no subsystems; reactions are grouped by the subsystem or pathway that their identifiers have in BiGG, VMH, KEGG or MetaCyc, so a group may be only a fragment of its pathway.

reaction | equation | compartment | EC | gene rule | PMID
ATP:CMP phosphotransferase | ATP + CMP + H+ <=> ADP + CDP | cytosol | 2.7.4.14, 2.7.4.25 | FTRAC_RS07795 | -
2'-Deoxycytidine diphosphate:oxidized-thioredoxin 2'-oxidoreductase | CDP + trdrd => H2O + dCDP + trdox | cytosol | 1.17.4.1 | FTRAC_RS09115 or FTRAC_RS09110 | -
ATP:dCDP phosphotransferase | ATP + dCDP <=> ADP + dCTP | cytosol | 2.7.4.6 | FTRAC_RS12645 | -
ATP:dCMP phosphotransferase | ATP + H+ + dCMP <=> ADP + dCDP | cytosol | 2.7.4.14, 2.7.4.25 | FTRAC_RS07795 | -
NADPH:oxidized-thioredoxin oxidoreductase | NADPH + H+ + trdox <=> NADP + trdrd | cytosol | 1.6.4.5, 1.8.1.9 | FTRAC_RS06480 and FTRAC_RS13940 and FTRAC_RS01110 and FTRAC_RS02200 | -
2'-Deoxyuridine 5'-triphosphate:oxydized-thioredoxin 2'-oxidoreductase | CTP + trdrd => H2O + dCTP + trdox | cytosol | 1.17.4.2 | FTRAC_RS13655 | -
2'-Deoxyuridine 5'-triphosphate:oxydized-thioredoxin 2'-oxidoreductase | UTP + trdrd => H2O + dUTP + trdox | cytosol | 1.17.4.2 | FTRAC_RS13655 | -
ATP:dUDP phosphotransferase | ATP + dUDP <=> ADP + dUTP | cytosol | 2.7.4.6 | FTRAC_RS12645 | -
dUTP nucleotidohydrolase | H2O + dUTP => PPi + 2 H+ + dUMP | cytosol | 3.6.1.19, 3.6.1.23 | FTRAC_RS16625 | -
ATP:deoxyuridine 5'-phosphotransferase | ATP + Deoxyuridine <=> ADP + H+ + dUMP | cytosol | 2.7.1.21 | FTRAC_RS11215 | -
2'-Deoxyuridine 5'-monophosphate phosphohydrolase | H2O + dUMP => Phosphate + Deoxyuridine | cytosol | 3.1.3.5 | FTRAC_RS04670 | -
deoxyuridine:orthophosphate 2-deoxy-D-ribosyltransferase | Phosphate + Deoxyuridine <=> Uracil + deoxyribose-1-phosphate | cytosol | 2.4.2.1, 2.4.2.23, 2.4.2.3 | FTRAC_RS15565 and FTRAC_RS17945 | -
uracil hydro-lyase (adding D-ribose 5-phosphate;pseudouridine-5'-phosphate-forming) | Uracil + ribose-5-phosphate => H2O + Pseudouridine 5'-phosphate | cytosol | 3.2.-.-, 4.2.1.70 | (FTRAC_RS03910 and FTRAC_RS00205 and FTRAC_RS10630) or (FTRAC_RS16825 and FTRAC_RS10830 and FTRAC_RS07250) | -
UMP:diphosphate phospho-alpha-D-ribosyltransferase | Uracil + PRPP => PPi + H+ + UMP | cytosol | 2.4.2.9 | FTRAC_RS09700 and FTRAC_RS04005 | -
GTP:uridine 5'-phosphotransferase | GTP + Uridine <=> GDP + H+ + UMP | cytosol | 2.7.1.48 | FTRAC_RS12675 | -
ATP:uridine 5'-phosphotransferase | ATP + Uridine <=> ADP + H+ + UMP | cytosol | 2.7.1.48 | FTRAC_RS12675 | -
ITP:uridine 5'-phosphotransferase | ITP + Uridine <=> H+ + IDP + UMP | cytosol | 2.7.1.48 | FTRAC_RS12675 | -
ITP:cytidine 5'-phosphotransferase | ITP + Cytidine <=> CMP + H+ + IDP | cytosol | 2.7.1.48 | FTRAC_RS07795 | -
thymidine:phosphate deoxy-alpha-D-ribosyltransferase | Phosphate + Thymidine <=> Thymine + deoxyribose-1-phosphate | cytosol | 2.4.2.2, 2.4.2.4 | FTRAC_RS10360 | -
5,10-Methylenetetrahydrofolate:dUMP C-methyltransferase | 5-10-Methylenetetrahydrofolate + dUMP => dTMP + Dihydrofolate | cytosol | 2.1.1.45 | FTRAC_RS03610 | -
ATP:thymidine 5'-phosphotransferase | ATP + Thymidine <=> ADP + H+ + dTMP | cytosol | 2.7.1.21 | FTRAC_RS11215 | -
ATP:dTMP phosphotransferase | ATP + H+ + dTMP <=> ADP + dTDP | cytosol | 2.7.4.12, 2.7.4.13, 2.7.4.9 | FTRAC_RS04540 | -
ATP:dTDP phosphotransferase | ATP + dTDP <=> ADP + TTP | cytosol | 2.7.4.6 | FTRAC_RS12645 | -
2'-Deoxyuridine 5'-diphosphate:oxidized-thioredoxin 2'-oxidoreductase | UDP + trdrd => H2O + dUDP + trdox | cytosol | 1.17.4.1 | FTRAC_RS09115 or FTRAC_RS09110 | -
ATP:CDP phosphotransferase | ATP + CDP <=> ADP + CTP | cytosol | 2.7.4.6 | FTRAC_RS12645 | -
UTP:ammonia ligase(ADP-forming) | ATP + NH3 + UTP <=> ADP + Phosphate + CTP + 2 H+ | cytosol | 6.3.4.2 | FTRAC_RS01545 | -
Orotidine-5'-phosphate:diphosphate phospho-alpha-D-ribosyl-transferase | PRPP + Orotate => PPi + H+ + Orotidylic acid | cytosol | 2.4.2.10 | FTRAC_RS06820 | -
orotidine-5'-phosphate carboxy-lyase (UMP-forming) | H+ + Orotidylic acid => CO2 + UMP | cytosol | 4.1.1.23 | FTRAC_RS13355 | -
(S)-Dihydroorotate amidohydrolase | H2O + S-Dihydroorotate <=> H+ + N-Carbamoyl-L-aspartate | cytosol | 3.5.2.3 | FTRAC_RS09390 and FTRAC_RS15040 | -
GTP:cytidine 5'-phosphotransferase | GTP + Cytidine <=> GDP + CMP + H+ | cytosol | 2.7.1.-, 2.7.1.48 | FTRAC_RS12675 | -
2',3'-Cyclic CMP 3'-nucleotidohydrolase | H2O + 2',3'-Cyclic CMP => H+ + 3'-CMP | cytosol | 3.1.4.16 | FTRAC_RS14325 | -
2',3'-Cyclic UMP 3'-nucleotidohydrolase | H2O + 2',3'-Cyclic UMP => H+ + 3'-UMP | cytosol | 3.1.4.16 | FTRAC_RS14325 | -
P1,P4-bis(5'-uridyl)-tetraphosphate uridylohydrolase | H2O + UppppU => UTP + H+ + UMP | cytosol | 3.6.1.17 | FTRAC_RS17390 | -
UTP:L-glutamine amido-ligase (ADP-forming) | H2O + ATP + L-Glutamine + UTP => ADP + Phosphate + L-Glutamate + CTP + 2 H+ | cytosol | 6.3.4.2 | FTRAC_RS01545 | -
UTP:cytidine 5'-phosphotransferase | UTP + Cytidine <=> UDP + CMP + H+ | cytosol | 2.7.1.48 | FTRAC_RS12675 | -
ATP:UDP phosphotransferase | ATP + UDP <=> ADP + UTP | cytosol | 2.7.4.6 | FTRAC_RS12645 | -
hydrogen-carbonate:L-glutamine amido-ligase (ADP-forming, carbamate-phosphorylating) | H2O + 2 ATP + L-Glutamine + H2CO3 => 2 ADP + Phosphate + L-Glutamate + 2 H+ + Carbamoylphosphate | cytosol | 6.3.5.5 | FTRAC_RS15305 and FTRAC_RS08660 | -
Carbamoyl-phosphate:L-aspartate carbamoyltransferase | L-Aspartate + Carbamoylphosphate => Phosphate + H+ + N-Carbamoyl-L-aspartate | cytosol | 2.1.3.2 | FTRAC_RS04010 | -
ATP:cytidine 5'-phosphotransferase | ATP + Cytidine <=> ADP + CMP + H+ | cytosol | 2.7.1.-, 2.7.1.213, 2.7.1.48 | FTRAC_RS12675 | -
Deoxycytidine aminohydrolase | H2O + H+ + Deoxycytidine => NH3 + Deoxyuridine | cytosol | 3.5.4.14, 3.5.4.5 | FTRAC_RS07065 | -
Cytidine aminohydrolase | H2O + H+ + Cytidine <=> NH3 + Uridine | cytosol | 3.5.4.5 | FTRAC_RS07065 | -